Model Exported from COBRA Toolbox (ssbio/Staph), a genome-scale metabolic model of Staphylococcus aureus subsp. aureus USA300: subsystems with one or two reactions
The model file names no subsystems; reactions are grouped by the subsystem or pathway that their identifiers have in BiGG, VMH, KEGG or MetaCyc, so a group may be only a fragment of its pathway.

1. acetyl-CoA C-acetyltransferase, EC 2.3.1.9
   2 Acetyl CoA => Acetoacetyl CoA + CoA  (c or e or p or w)
   Genes: SAUSA300_0355 or SAUSA300_0560 or SAUSA300_0225
Subsystem: Membrane Lipid Metabolism

1. acetolactate decarboxylase, EC 4.1.1.5
   (S) 2 Acetolactate + H+ => (R) Acetoin + CO2  (c or e or p or w)
   Genes: SAUSA300_2536 or SAUSA300_2165
Subsystem: Carbohydrate Metabolism

1. Acetoin dehydrogenase
   (R) Acetoin + CoA + NAD+ => Acetaldehyde + Acetyl CoA + H+ + Nicotinamide adenine dinucleotide __ reduced  (c or e or p or w)
   Genes: SAUSA300_0129 or SAUSA300_1681
Subsystem: Alternate Carbon, Butanediol Metabolism

1. 2-Oxoglutarate dehydrogenase, EC 1.2.1.52, 1.2.4.2, 1.8.1.4
   2 Oxoglutarate + CoA + NAD+ => CO2 + Nicotinamide adenine dinucleotide __ reduced + Succinyl CoA  (c or e or p or w)
   Genes: SAUSA300_0993 and SAUSA300_0994
Subsystem: Citric Acid Cycle

1. anthranilate synthase 2, EC 4.1.3.27
   chorismate + Ammonium => Anthranilate + H2O + H+ + Pyruvate  (c or e or p or w)
   Genes: SAUSA300_1263 and SAUSA300_1262
2. phosphoribosylanthranilate isomerase, EC 5.3.1.24
   N (5 Phospho D ribosyl)anthranilate => 1__(2__Carboxyphenylamino)__1__deoxy__D__ribulose 5__phosphate  (c or e or p or w)
   Genes: SAUSA300_1266
Subsystem: Phenylalanine, tyrosine and tryptophan biosynthesis

1. arginine/ornithine antiporter
   L Arginine (arg__L_e[c]) + Ornithine (orn_c[c]) => L Arginine (arg__L_c[c]) + Ornithine (orn_e[c])  (c or e or p or w)
   Genes: SA451515_2748 or SAUSA300_0064 or SAUSA300_1064 or SAUSA300_2568
Subsystem: ARG transport

1. L-asparaginase, EC 3.5.1.1, 3.5.1.38, 3.5.5.4
   L Asparagine + H2O => L Aspartate + Ammonium  (c or e or p or w)
   Genes: SAUSA300_1368
2. aspartate transaminase, EC 2.6.1.1
   2 Oxoglutarate + L Aspartate => L Glutamate + Oxaloacetate  (c or e or p or w)
   Genes: SAUSA300_1916
Subsystem: Alanine and Aspartate Metabolism

1. aspartate kinase, irreversible
   L Aspartate + ATP => 4 Phospho L aspartate + ADP  (c or e or p or w)
   Genes: SAUSA300_1225 or SAUSA300_1286
Subsystem: Glycine, serine, alanine, and threonine metabolism

1. ATP maintenance requirement, EC 3.6.1.15, 3.6.1.3, 3.6.1.5
   ATP + H2O => ADP + H+ + Phosphate  (c or e or p or w)
   Genes: SAUSA300_2494
Subsystem: Biomass and maintenance functions

1. biotin-carboxyl-carrier-protein carbon__Dioxide ligase ADP-forming
   ATP + Holo carboxylase + Bicarbonate => ADP + Carboxybiotin carboxyl carrier protein + H+ + Phosphate  (c or e or p or w)
   Genes: SAUSA300_1475 and SAUSA300_1476 and SAUSA300_1347
Subsystem: Lipid Metabolism

1. calcium transport via ABC system, EC 3.6.3, 3.6.3.8
   ATP + Calcium + H2O => ADP + Calcium + H+ + Phosphate  (c or e or p or w)
2. thioredoxin reductase (NADPH), EC 1.6.4.5, 1.8.1.9
   H+ + Nicotinamide adenine dinucleotide phosphate __ reduced + Oxidized thioredoxin => NADP+ + Reduced thioredoxin  (c or e or p or w)
   Genes: SAUSA300_1369 or SAUSA300_0747 or SAUSA300_2319
Subsystem: Oxidative Phosphorylation

1. Carbamate kinase
   ATP + CO2 + Ammonium => ADP + Carbamoyl phosphate + H+  (c or e or p or w)
   Genes: SAUSA300_0061 or SAUSA300_1063 or SAUSA300_2567
2. ornithine cyclodeaminase, EC 4.3.1.12
   Ornithine => H+ + Ammonium + L Proline  (c or e or p or w)
   Genes: SAUSA300_0119
Subsystem: Arginine and proline metabolism

1. CTP synthase (NH3), EC 6.3.4.2
   ATP + Ammonium + UTP => ADP + CTP + 2 H+ + Phosphate  (c or e or p or w)
   Genes: SAUSA300_2081
Subsystem: Nucleotide Metabolism

1. cytochrome oxidase bd (menaquinol-8: 2 protons)
   2 H+ + Menaquinol 8 + 0.5 O2 => H2O + 2 H+ + Menaquinone 8  (c or e or p or w)
   Genes: SAUSA300_0987 or SAUSA300_0986 or SAUSA300_1046
Subsystem: Redox Metabolism

1. N-acetyl__L,L__Diaminopimelate deacetylase, EC 3.5.1.47
   H2O + N6 Acetyl LL 2,6 diaminoheptanedioate => LL 2,6 Diaminoheptanedioate + Acetate  (c or e or p or w)
   Genes: SAUSA300_1291 or SAUSA300_0534
Subsystem: Lysine biosynthesis

1. ATP deoxyguanosine 5'-phosphotransferase, EC 2.7.1.113, 2.7.1.145, 2.7.1.74
   ATP + Deoxyguanosine => ADP + dGMP  (c or e or p or w)
   Genes: SAUSA300_0541 or SAUSA300_0542
Subsystem: Purine metabolism

1. glycerol-3-phosphate cytidylyltransferase, EC 2.7.7.39
   CTP + Glycerol 3__phosphate => CDPglycerol + Diphosphate  (c or e or p or w)
   Genes: SAUSA300_0628
Subsystem: Teichoic acid biosynthesis

1. glycine-cleavage complex, EC 1.4.4.2
   Glycine + H+ + Lipoylprotein => S Aminomethyldihydrolipoylprotein + CO2  (c or e or p or w)
   Genes: SAUSA300_1496 and SAUSA300_1497 and SAUSA300_0791
Subsystem: Glycine, serine and threonine metabolism

1. glycine cleavage complex, EC 2.1.2.10
   S Aminomethyldihydrolipoylprotein + 5,6,7,8 Tetrahydrofolate => Dihydrolipolprotein + 5,10 Methylenetetrahydrofolate + Ammonium  (c or e or p or w)
   Genes: (SAUSA300_0791 and SAUSA300_1498) or SAUSA300_0325 or (SAUSA300_0791 and SAUSA300_1496 and SAUSA300_1497)
Subsystem: One carbon pool by folate

1. glutamine synthetase, EC 6.3.1.2
   ATP + L Glutamate + Ammonium => ADP + L Glutamine + H+ + Phosphate  (c or e or p or w)
   Genes: SAUSA300_1201
Subsystem: Glutamate metabolism

1. HCO3 equilibration reaction, EC 4.2.1.1
   CO2 + H2O => H+ + Bicarbonate  (c or e or p or w)
   Genes: SAUSA300_2438
Subsystem: Butanoate metabolism

1. Hydroxymethylglutaryl CoA synthase, EC 2.3.3.10
   Acetoacetyl CoA + Acetyl CoA + H2O => CoA + H+ + Hydroxymethylglutaryl CoA  (c or e or p or w)
   Genes: SAUSA300_2484
Subsystem: Cholesterol metabolism

1. b-ketoacyl synthetase (n-C14:0), EC 2.3.1.41
   Acetyl CoA + 17 H+ + 6 Malonyl CoA + 12 Nicotinamide adenine dinucleotide phosphate __ reduced => 6 CO2 + 7 CoA + 5 H2O + 12 NADP+ + tetradecanoate (n__C14:0)  (c or e or p or w)
   Genes: FabH and SAUSA300_0886
Subsystem: Lipids

1. b-ketoacyl synthetase (palmitate, n-C16:0), EC 2.3.1.41, 2.3.1.85
   Acetyl CoA + 20 H+ + 7 Malonyl CoA + 14 Nicotinamide adenine dinucleotide phosphate __ reduced => 7 CO2 + 8 CoA + 6 H2O + Hexadecanoate (n__C16:0) + 14 NADP+  (c or e or p or w)
   Genes: FabH and SAUSA300_0886
Subsystem: Fatty acid elongation

1. methionine synthase reversible
   5 Methyltetrahydrofolate + L Homocysteine => L Methionine + 5,6,7,8 Tetrahydrofolate  (c or e or p or w)
   Genes: SAUSA300_0358
Subsystem: Methionine and cysteine metabolism

1. inorganic diphosphatase, EC 3.6.1.1
   H2O + Diphosphate => H+ + 2 Phosphate  (c or e or p or w)
   Genes: SAUSA300_1900
Subsystem: Anaplerotic Reactions

1. phosphotransacetylase, EC 2.3.1.8
   Acetyl CoA + H+ + Phosphate => Acetyl phosphate + CoA  (c or e or p or w)
   Genes: SAUSA300_0570
Subsystem: Pyruvate metabolism

1. Siroheme synthsis
   2 S Adenosyl L methionine + Fe2+ + NAD+ + Uroporphyrinogen III => 2 S Adenosyl L homocysteine + 5 H+ + Nicotinamide adenine dinucleotide __ reduced + Siroheme  (c or e or p or w)
   Genes: SAUSA300_2553
Subsystem: Cofactor biosynthesis: Vitamin B12

1. Tag O reaction for initiation of teichoic acid
   2 H2O + UDP N acetyl D glucosamine => N Acetyl D glucosamine + 2 H+ + Phosphate + UMP  (c or e or p or w)
   Genes: SAUSA300_0247
2. minor teichoic acid synthesis (n=30)
   H2O + 30 UDP N acetyl D galactosamine + 30 UDPglucose => minor teichoic acid (acetylgalactosamine glucose phosphate, n=30) + 30 UDP + 30 UMP  (c or e or p or w)
   Genes: SAUSA300_0703
Subsystem: Cell wall biosynthesis

1. thiamine diphosphokinase, EC 2.7.6.2
   ATP + Thiamin => AMP + Thiamine diphosphate  (c or e or p or w)
   Genes: SAUSA300_1116
Subsystem: Thiamine metabolism

1. UDP-N-acetylglucosamine 4-epimerase, EC 5.1.3.2, 5.1.3.7
   UDP N acetyl D glucosamine => UDP N acetyl D galactosamine  (c or e or p or w)
   Genes: SAUSA300_0130 or SAUSA300_0165
Subsystem: Aminosugars metabolism

1. lipoteichoic acid synthase
   3 D Glucosyl 1,2 diacylglycerol + 20 Phosphatidylglycerol (Saureus) => Lipoteichoic acid + 20 1,2__diacyl__sn__glycerol 3__phosphate (MRSA)  (c or e or p or w)
   Genes: SAUSA300_0703
Subsystem: Cell Wall/Membrane/Envelope Metabolism

1. phosphoglucomutase, EC 5.4.2.6
   D__Glucose 6__phosphate => D__Glucose 1__phosphate  (c or e or p or w)
   Genes: SAUSA300_2111
Subsystem: Carbohydrates and related molecules